# O-Antigen repeat unit biosynthesis - Escherichia coli JJ1886
KEGG pathway ecoj00542
Organism: Escherichia coli JJ1886 (Prokaryotes > Bacteria > Enterobacteria > Escherichia)
Derived from the reference map by orthology, which does not show that the pathway is active here.
Class: Metabolism > Glycan biosynthesis and metabolism

O-antigen is a repetitive glycan polymer synthesized as the most variable part in the lipopolysaccharide (LPS) biosynthesis (map00541). Structural diversity of O-antigen repeat units results from genetic diversity as summarized here for completely sequenced Escherichia coli genomes, many of which are for pathogenic strains.

Genes
- P423_20945: UDP-phosphate alpha-N-acetylglucosaminyl 1-phosphate transferase [K02851; EC 2.7.8.33, 2.7.8.35]
